Lreu_ca_0531 (Lactobacillus_reuteri_MM41A_GEM): Tyrosine, Tryptophan, and Phenylalanine Metabolism
Organism: Limosilactobacillus reuteri
3 reactions and 2 genes.
The model file names no subsystems; reactions are grouped by the subsystem or pathway that their identifiers have in BiGG, VMH, KEGG or MetaCyc, so a group may be only a fragment of its pathway.

- 2-Oxoglutarate + L-Phenylalanine ⇌ L-Glutamate + Phenylpyruvate in the cytosol. Phenylalanine transaminase (EC 2.6.1.1, 2.6.1.5, 2.6.1.57), encoded by G_MBLCLPDI_00338 or G_MBLCLPDI_01534.
- 2-Oxoglutarate + L-Tyrosine ⇌ 3-(4-Hydroxyphenyl)pyruvate + L-Glutamate in the cytosol. Tyrosine transaminase (EC 2.6.1.1, 2.6.1.5, 2.6.1.57), encoded by G_MBLCLPDI_00338 or G_MBLCLPDI_01534.
- CoA + Ferredoxin (oxidized form 4:2) + Phenylpyruvate ⇌ CO2 + Ferredoxin (reduced form 4:2) + H+ + Phenylacetyl-CoA in the cytosol. Indolepyruvate ferredoxin oxidoreductase (phenylpyvurate), no gene assigned.